A KEGG organism pathway
Organism: Streptomyces sp. RPA4-5 (Prokaryotes > Bacteria > Actinomycetota > Streptomyces)
The steps and any description are KEGG's general ones. This genome's genes are matched to them by orthology.

## Reactions
UDP-glucose <=> UDP-glucuronate. UDP-glucose + H2O + 2 NAD+ <=> UDP-glucuronate + 2 NADH + 2 H+ (R00286, EC 1.1.1.22). Catalysed by UDPglucose 6-dehydrogenase: HEP86_16520.
Xylitol <=> D-Xylulose. Xylitol + NAD+ <=> D-Xylulose + NADH + H+ (R01896, EC 1.1.1.14). Catalysed by L-iditol 2-dehydrogenase: HEP86_00780.
D-Xylulose <=> D-Xylulose 5-phosphate. ATP + D-Xylulose <=> ADP + D-Xylulose 5-phosphate (R01639, EC 2.7.1.17). Catalysed by xylulokinase: HEP86_13670, xylB (HEP86_34550).
D-Glucose 1-phosphate => UDP-glucose. UTP + D-Glucose 1-phosphate <=> Diphosphate + UDP-glucose (R00289, EC 2.7.7.9). Catalysed by UTP--glucose-1-phosphate uridylyltransferase: galU (HEP86_17280).
3-Dehydro-L-gulonate => 3-Dehydro-L-gulonate 6-phosphate. 3-Dehydro-L-gulonate + ATP <=> 3-Dehydro-L-gulonate 6-phosphate + ADP (R07127, EC 2.7.1.53). Catalysed by L-xylulokinase: HEP86_00355.
L-Xylulose <=> L-Xylulose 5-phosphate. ATP + L-Xylulose <=> ADP + L-Xylulose 5-phosphate (R01901, EC 2.7.1.53). Catalysed by L-xylulokinase: HEP86_00355.
2,5-Dioxopentanoate => 2-Oxoglutarate. 2,5-Dioxopentanoate + NAD+ + H2O <=> 2-Oxoglutarate + NADH + H+ (R11768, EC 1.2.1.-). Catalysed by alpha-ketoglutaric semialdehyde dehydrogenase: HEP86_02165, HEP86_39190.
D-Xylose <=> D-Xylulose (R01432, EC 5.3.1.5). Catalysed by xylose isomerase: xylA (HEP86_34555).
D-Ribulose 5-phosphate <=> D-Xylulose 5-phosphate (R01529, EC 5.1.3.1). Catalysed by ribulose-phosphate 3-epimerase: rpe (HEP86_08175).
D-Ribulose 1-phosphate <=> Glycerone phosphate + Glycolaldehyde (R12696, EC 4.1.2.17). Catalysed by L-fuculose-phosphate aldolase: HEP86_10510, HEP86_32515.

## Compounds on the reference map, across all species
Pyruvate; 2-Oxoglutarate; UDP-glucose; D-Glucose 1-phosphate; Glycerone phosphate; Glycerol; UDP-glucuronate; D-Xylose; D-Glucuronate; D-Ribulose 5-phosphate; 2-Dehydro-3-deoxy-D-gluconate; D-Arabinose; D-Xylulose 5-phosphate; L-Arabinose; Glycolaldehyde; D-Ribulose; D-Xylulose; L-Xylulose; D-Galacturonate; Xylitol; 2,5-Dioxopentanoate; Pectate; Ribitol; D-Lyxose; D-Xylonate; L-Ribulose; D-Mannonate; L-Arabitol; D-Tagaturonate; 3-Dehydro-L-gulonate; Pectin; CDP-ribitol; L-Gulonate; D-Altronate; D-Fructuronate; D-Ribitol 5-phosphate; L-Ribulose 5-phosphate; L-Lyxose; D-Arabitol; D-Xylonolactone; Digalacturonate; L-Glyceraldehyde; D-Xylono-1,4-lactone; beta-D-Glucuronoside; L-Xylulose 5-phosphate; 2-Dehydro-3-deoxy-D-xylonate; 5-Dehydro-4-deoxy-D-glucuronate; (4S)-4,6-Dihydroxy-2,5-dioxohexanoate; (4R,5S)-4,5,6-Trihydroxy-2,3-dioxohexanoate; D-Glucuronate 1-phosphate; L-Xylonate; L-Lyxonate; 4-(4-Deoxy-alpha-D-gluc-4-enuronosyl)-D-galacturonate; L-Xylulose 1-phosphate; 3-Dehydro-L-gulonate 6-phosphate; L-Galactonate; 2-Dehydro-3-deoxy-L-galactonate; D-Ribulose 1-phosphate; 4-Deoxy-L-threo-hex-4-enopyranuronate

Name of this pathway: Pentose and glucuronate interconversions - Streptomyces sp. RPA4-5
KEGG pathway srpa00040
Class: Metabolism > Carbohydrate metabolism

## Related pathways
Glycolysis / Gluconeogenesis; Citrate cycle (TCA cycle); Pentose phosphate pathway; Galactose metabolism; Ascorbate and aldarate metabolism; Amino sugar and nucleotide sugar metabolism; Glycerolipid metabolism; Inositol phosphate metabolism; Riboflavin metabolism
